Inositol phosphate metabolism in Escherichia coli 95 0083
Subsystem of AGORA2 Escherichia coli 95 0083, a genome-scale metabolic model of Escherichia coli 95 0083, version 2.01. It holds 11 reactions and 10 genes.

1. 1-Phosphatidyl-1D-Myo-Inositol-3, 4-Bisphosphate 4-Phosphohydrolase (HMR_6549), EC 3.1.3.66
   H2O + 1-phosphatidyl-1D-myo-inositol 3,4-bisphosphate(5-) => 1-phosphatidyl-1D-myo-inositol 3-phosphate(3-) + phosphate  (cytosol)
   Genes: EC950083_RS01340
   Rhea 17196; KEGG R07299

2. Inositol-1, 4, 5-Trisphosphate 3-Kinase (MI145PK)
   ATP + 1D-myo-inositol 1,4,5-trisphosphate(6-) => ADP + H+ + 1D-myo-inositol 1,3,4,5-tetrakisphosphate(8-)  (cytosol)
   Genes: WP_000570541.1 or EC950083_RS18645
   MetaNetX MNXR101564

3. Inositol-1, 3, 4, 5-Trisphosphate 5-Phosphatase (MI1345PP)
   H2O + 1D-myo-inositol 1,3,4,5-tetrakisphosphate(8-) => 1D-myo-inositol 1,3,4-trisphosphate(6-) + phosphate  (cytosol)
   Genes: WP_000589487.1
   MetaNetX MNXR100889

4. Inositol-1, 4, 5-Trisphosphate 5-Phosphatase (MI145PP)
   H2O + 1D-myo-inositol 1,4,5-trisphosphate(6-) => (1R,2R,3R,4R,5R,6S)-2,3,5,6-tetrahydroxy-4-(phosphonatooxy)cyclohexyl phosphate + phosphate  (cytosol)
   Genes: WP_000589487.1
   MetaNetX MNXR101565

5. Myo-Inositol 1-Phosphatase (MI1PP), EC 3.1.3.25
   H2O + 1D-myo-inositol 1-phosphate(2-) => myo-inositol + phosphate  (cytosol)
   Genes: EC950083_RS09540
   Rhea 27673; KEGG R01185; MetaNetX MNXR101570

6. Inositol-3, 4-Bisphosphate 4-Phosphatase (MI34PP), EC 3.1.3.66
   H2O + 1D-myo-Inositol 3,4-bisphosphate => 1D-myo-inositol 3-phosphate(2-) + phosphate  (cytosol)
   Genes: EC950083_RS01340
   MetaNetX MNXR100776

7. Myo-Inositol 3-Phosphatase (MI3PP), EC 3.1.3.25
   H2O + 1D-myo-inositol 3-phosphate(2-) => myo-inositol + phosphate  (cytosol)
   Genes: EC950083_RS09540
   Rhea 30742; KEGG R01187; MetaNetX MNXR101574

8. Myo-Inositol 4-Phosphatase (MI4PP), EC 3.1.3.25
   H2O + 1D-myo-inositol 4-phosphate(2-) => myo-inositol + phosphate  (cytosol)
   Genes: EC950083_RS09540
   Rhea 30738; KEGG R01186; MetaNetX MNXR101579

9. myo-Inositol-hexakisphosphate 6-phosphohydrolase (MINOHPPH)
   H2O + myo-inositol hexakisphosphate(12-) <=> myo-inositol 1,3,4,5,6-pentakisphosphate(10-) + phosphate  (cytosol)
   Genes: EC950083_RS23285 or WP_001132955.1

10. Phosphatidylinositol-3,4,5-trisphosphate 3-phosphohydrolase (PITPPH)
   H2O + 1-phosphatidyl-1D-myo-inositol 3,4,5-trisphosphate(7-) <=> phosphatidylinositol 4,5-bisphosphate + phosphate  (cytosol)
   Genes: WP_000491488.1

11. ATP:1-phosphatidyl-1D-myo-inositol-4-phosphate 5-phosphotransferase (PMIPPT)
   ATP + 1-phosphatidyl-1D-myo-inositol 4-phosphate(3-) <=> ADP + H+ + phosphatidylinositol 4,5-bisphosphate  (cytosol)
   Genes: WP_000193393.1 or WP_000818618.1